One subsystem of AGORA2 Staphylococcus pseudintermedius HKU10 03, a genome-scale metabolic model of Staphylococcus pseudintermedius HKU10 03, version 2.01: 6 reactions and 14 genes.

1. 3, 4-Dihydroxyphenylethyleneglycol:NAD+ Oxidoreductase, EC 1.1.1.1
   3,4-Dihydroxymandelaldehyde + H+ + NADH ⇌ 3,4-Dihydroxyphenylethyleneglycol + NAD+  (cytosol)
   Genes: P3U61_RS00570 or WP_015729491.1
   Rhea 31150; KEGG R04880; MetaNetX MNXR94833

2. prephenate dehydrogenase, EC 1.3.1.12
   NAD+ + Prephenate → 3-(4-hydroxyphenyl)pyruvate + CO2 + NADH  (cytosol)
   Genes: 937773.3.1094_15.peg
   MetaNetX MNXR4402

3. 4-Hydroxyphenylpyruvate:oxygen oxidoreductase (decarboxylating)
   2 3-(4-hydroxyphenyl)pyruvate + O2 → 2 4-hydroxyphenylacetate + 2 CO2  (cytosol)
   Genes: P3U61_RS04280

4. Tyrosine Transaminase, EC 2.6.1.1, 2.6.1.5, 2.6.1.57, 2.6.1.9
   2-Oxoglutarate + L-tyrosine ⇌ 3-(4-hydroxyphenyl)pyruvate + L-glutamate  (cytosol)
   Genes: 937773.3.1686_21.peg or 937773.3.2220_20.peg or 937773.3.2316_21.peg or 937773.3.435_17.peg
   KEGG R00734; MetaNetX MNXR105000

5. PrephenateNADP+ oxidoreductase(decarboxylating), EC 1.3.1.13
   NADP+ + Prephenate → 3-(4-hydroxyphenyl)pyruvate + CO2 + NADPH  (cytosol)
   Genes: SPSINT_RS05555 or P3U61_RS06830
   MetaNetX MNXR4403

6. ATP:[protein]-L-tyrosine O-phosphotransferase (receptor-type)
   ATP + H+ + Protein tyrosine ⇌ Protein Tyrosine Phosphate + ADP  (cytosol)
   Genes: WP_014614851.1 or P3U61_RS10060 or P3U61_RS01005 or agrC

Genes: P3U61_RS00570, WP_015729491.1, P3U61_RS04280, 937773.3.1094_15.peg, SPSINT_RS05555, P3U61_RS06830, WP_014614851.1, P3U61_RS10060, P3U61_RS01005, agrC, 937773.3.1686_21.peg, 937773.3.2220_20.peg, 937773.3.2316_21.peg, 937773.3.435_17.peg

Subsystem: Tyrosine metabolism